One subsystem of ecoli_k12_genome (kshitijtandon/fisabio-gapseq-workshop), a genome-scale metabolic model of an organism or community that the file does not name: 8 reactions and 9 genes.

1. 4-hydroxybenzaldehyde:NAD+ oxidoreductase, EC 1.2.1.64
   H2O + NAD + p-Hydroxybenzaldehyde <-> 2 H+ + NADH + 4-Hydroxybenzoate  (cytosol)
   Genes: NP_414846.1 or NP_415816.1 or NP_415903.4 or NP_415933.1 or NP_415961.1 or NP_416042.2 or NP_417147.1 or NP_418045.4

2. Benzaldehyde:NAD+ oxidoreductase, EC 1.2.1.29
   H2O + NAD + Benzaldehyde <-> 2 H+ + NADH + Benzoate  (cytosol)
   Genes: NP_414846.1 or NP_415816.1 or NP_415903.4 or NP_415933.1 or NP_415961.1 or NP_416042.2 or NP_417147.1 or NP_418045.4

3. Phenylethylalcohol:NAD+ oxidoreductase, EC 1.1.1.1
   NAD + 2-phenylethanol <-> H+ + NADH + alpha-Tolualdehyde  (cytosol)
   Genes: NP_415757.1

4. 4-Hydroxyphenylethanol:NAD+ oxidoreductase, EC 1.1.1.1
   NAD + Tyrosol <-> H+ + NADH + 4-Hydroxyphenylacetaldehyde  (cytosol)
   Genes: NP_415757.1

5. p-Methylbenzaldehyde:NADP+ oxidoreductase, EC 1.2.1.28
   H2O + NADP + p-Tolualdehyde <-> 2 H+ + NADPH + Toluate  (cytosol)
   Genes: NP_414846.1 or NP_415816.1 or NP_415933.1 or NP_415961.1 or NP_416042.2 or NP_417147.1 or NP_418045.4

6. rxn03934, EC 1.2.1.28
   H2O + NADP + o-Tolualdehyde <-> 2 H+ + NADPH + o-Toluate  (cytosol)
   Genes: NP_414846.1 or NP_415816.1 or NP_415933.1 or NP_415961.1 or NP_416042.2 or NP_417147.1 or NP_418045.4

7. rxn03935, EC 1.2.1.28
   H2O + NADP + m-Tolualdehyde <-> 2 H+ + NADPH + m-toluate  (cytosol)
   Genes: NP_414846.1 or NP_415816.1 or NP_415933.1 or NP_415961.1 or NP_416042.2 or NP_417147.1 or NP_418045.4

8. 3-hydroxybenzaldehyde:NAD+ oxidoreductase, EC 1.2.1.64
   H2O + NAD + 3-Hydroxybenzaldehyde <-> 2 H+ + NADH + 3-Hydroxybenzoate  (cytosol)
   Genes: NP_414846.1 or NP_415816.1 or NP_415903.4 or NP_415933.1 or NP_415961.1 or NP_416042.2 or NP_417147.1 or NP_418045.4

Genes: NP_414846.1, NP_415816.1, NP_415903.4, NP_415933.1, NP_415961.1, NP_416042.2, NP_417147.1, NP_418045.4, NP_415757.1

Subsystem: toluene degradation to benzoate